One subsystem of AGORA2 Salmonella enterica subsp enterica serovar Enteritidis str 78 1757, a genome-scale metabolic model of Salmonella enterica subsp enterica serovar Enteritidis str 78 1757, version 2.01: 23 reactions and 17 genes.

- 2 ATP + L-glutamine + H2O + Bicarbonate -> 2 ADP + Carbamoyl phosphate + L-glutamate + 2 H+ + phosphate in the cytosol. Carbamoyl-Phosphate Synthase (Glutamine-Hydrolysing) (EC 6.3.5.5), encoded by 926036.3.3596_1.peg or 926036.3.3597_4.peg.
- L-aspartate + Carbamoyl phosphate -> N-Carbamoyl-L-aspartate + H+ + phosphate in the cytosol. aspartate carbamoyltransferase (EC 2.1.3.2), encoded by 926036.3.750_5.peg.
- (S)-dihydroorotate + H2O <-> N-Carbamoyl-L-aspartate + H+ in the cytosol. Dihydroorotase (EC 3.5.2.3), encoded by 926036.3.2975_6.peg.
- ATP + L-glutamine + H2O + UTP -> ADP + CTP + L-glutamate + 2 H+ + phosphate in the cytosol. CTP Synthase (Glutamine) (EC 6.3.4.2), encoded by 926036.3.1138_19.peg.
- (S)-dihydroorotate + Ubiquinone-8 -> Orotate + Ubiquinol-8 in the cytosol. dihydoorotic acid dehydrogenase (quinone8) (EC 1.3.5.2), encoded by 926036.3.1949_12.peg.
- Orotate + 5-Phospho-alpha-D-ribose 1-diphosphate -> Orotidine 5-phosphate + Diphosphate in the cytosol. Orotidine-5-phosphate pyrophosphate phosphoribosyltransferase (EC 2.4.2.10), encoded by 926036.3.1513_13.peg.
- H+ + Orotidine 5-phosphate -> CO2 + UMP in the cytosol. Orotidine-5-Phosphate Decarboxylase (EC 4.1.1.23), encoded by 926036.3.2379_14.peg.
- (S)-dihydroorotate + Menaquinone 8 -> Menaquinol 8 + Orotate in the cytosol. dihydroorotic acid (menaquinone-8) (EC 1.3.5.2), encoded by 926036.3.1949_12.peg.
- ATP + Uridine -> ADP + H+ + UMP in the cytosol. Uridine Kinase (ATP:Uridine) (EC 2.7.1.213, 2.7.1.48), encoded by SEEE1757_RS38670.
- Cytidine + dCTP -> CMP + dCDP + H+ in the cytosol. cytidine kinase (dCTP:Cytidine) (EC 2.7.1.48), encoded by SEEE1757_RS38670.
- Cytidine + dUTP -> CMP + dUDP + H+ in the cytosol. cytidine kinase (dUTP:Cytidine) (EC 2.7.1.48), encoded by SEEE1757_RS38670.
- Cytidine + dATP -> CMP + dADP + H+ in the cytosol. cytidine kinase (dATP:Cytidine) (EC 2.7.1.48), encoded by SEEE1757_RS38670.
- Cytidine + dGTP -> CMP + dGDP + H+ in the cytosol. cytidine kinase (dGTP:Cytidine) (EC 2.7.1.48), encoded by SEEE1757_RS38670.
- Cytidine + dTTP -> CMP + dTDP + H+ in the cytosol. cytidine kinase (dTTP:Cytidine) (EC 2.7.1.48), encoded by SEEE1757_RS38670.
- GTP + Uridine -> GDP + H+ + UMP in the cytosol. uridine kinase (GTP:Uridine) (EC 2.7.1.48), encoded by SEEE1757_RS38670.
- ITP(3-) + Uridine -> H+ + IDP(3-) + UMP in the cytosol. uridine kinase (ITP:Uridine) (EC 2.7.1.48), encoded by SEEE1757_RS38670.
- Uridine + UTP -> H+ + UDP + UMP in the cytosol. uridine kinase (UTP:Uridine) (EC 2.7.1.48), encoded by SEEE1757_RS38670.
- dCTP + Uridine -> dCDP + H+ + UMP in the cytosol. uridine kinase (dCTP:Uridine) (EC 2.7.1.48), encoded by SEEE1757_RS38670.
- dUTP + Uridine -> dUDP + H+ + UMP in the cytosol. uridine kinase (dUTP:Uridine) (EC 2.7.1.48), encoded by SEEE1757_RS38670.
- dATP + Uridine -> dADP + H+ + UMP in the cytosol. uridine kinase (dATP:Uridine) (EC 2.7.1.48), encoded by SEEE1757_RS38670.
- dGTP + Uridine -> dGDP + H+ + UMP in the cytosol. uridine kinase (dGTP:Uridine) (EC 2.7.1.48), encoded by SEEE1757_RS38670.
- dTTP + Uridine -> dTDP + H+ + UMP in the cytosol. uridine kinase (dTTP:Uridine) (EC 2.7.1.48), encoded by SEEE1757_RS38670.
- alpha-D-Ribose 5-phosphate + uracil <-> H2O + Pseudouridine 5-phosphate in the cytosol. yUMP synthetase (EC 4.2.1.70), encoded by (SEEE1757_RS25630 and SEEE1757_RS31385) or (SEEE1757_RS40490 and SEEE1757_RS41450 and SEEE1757_RS37620 and SEEE1757_RS37365 and SEEE1757_RS39150 and SEEE1757_RS34860).

Subsystem: Pyrimidine synthesis